Galactose metabolism in Gardnerella vaginalis
Subsystem of 2702.484 (emmamglass/bacterialvaginosis_interactions), a genome-scale metabolic model of Gardnerella vaginalis. It holds 4 reactions and 6 genes.
The model file names no subsystems; reactions are grouped by the subsystem or pathway that their identifiers have in BiGG, VMH, KEGG or MetaCyc, so a group may be only a fragment of its pathway.
The model names genes by KEGG entries, such as bbf:BBB_0459. These are probably homologs, not this organism's own genes.

1. Lactose galactohydrolase (rxn35560_c), EC 3.2.1.108
   beta-Lactose + H2O <-> beta D-Galactose + ALPHA-D-GLUCOSE  (cytosol)
   Genes: bbf:BBB_0459

2. Sucrose Alpha-Glucohydrolase (rxn33488_c), EC 3.2.1.10, 3.2.1.20, 3.2.1.26
   Sucrose + H2O <-> D-Fructose + ALPHA-D-GLUCOSE  (cytosol)
   Genes: gwc:GWCH70_0704 or gva:HMPREF0424_1332

3. 4-epimerase (rxn38829_c), EC 5.1.3.2
   UDP-glucose <-> UDP-galactose  (cytosol)
   Genes: gva:HMPREF0424_1119

4. UDP-D-galactopyranose furanomutase (rxn00358_c), EC 5.4.99.9
   UDP-galactose <-> UDP-D-galacto-1,4-furanose  (cytosol)
   Genes: gva:HMPREF0424_1179 or lacy:A4V08_23345

Genes: bbf:BBB_0459, gwc:GWCH70_0704, gva:HMPREF0424_1332, gva:HMPREF0424_1119, gva:HMPREF0424_1179, lacy:A4V08_23345